One subsystem of BiGG (Jingyi-Cai/OptME), a genome-scale metabolic model of an organism or community that the file does not name: 3 reactions.
The model file names no subsystems; reactions are grouped by the subsystem or pathway that their identifiers have in BiGG, VMH, KEGG or MetaCyc, so a group may be only a fragment of its pathway.

1. D Galactosamine transport via PEPPyr  periplasm
   D Galactosamine [compartment p] + Phosphoenolpyruvate [cytosol] => D Galactosamine 6 phosphate [cytosol] + Pyruvate [cytosol]

2. N Acetyl D Galactosamine 6 phosphate isomerase, EC 3.5.99, 5.3.1.-
   D Galactosamine 6 phosphate + H2O => Ammonium + D-Tagatose 6-phosphate  (cytosol)

3. Raffinose hydrolase, EC 3.2.1.26
   H2O + Raffinose => D-Fructose + Melibiose  (compartment p)

Subsystem: Alternate Carbon source